Acinetobacter_baumannii_KBase_DEMETER (hzauzqy/Exogenous-Nutrients): Methionine and cysteine metabolism
Organism: Acinetobacter baumannii
21 reactions and 24 genes.

- 5 Methyltetrahydropteroyltri L glutamate + S-Adenosyl-L-homocysteine + H+ <-> S-Adenosyl-L-methionine + Tetrahydropteroyltri L glutamate in the cytosol. Methyltransferase, encoded by Acinetobacter_baumannii_ATCC_19606.fna_assembly.RAST.CDS.2796.
- S-Adenosyl-L-homocysteine + H2O <-> Adenosine + L-homocysteine in the cytosol. Adenosylhomocysteinase, encoded by Acinetobacter_baumannii_ATCC_19606.fna_assembly.RAST.CDS.835.
- O-Acetyl-L-homoserine + Reduced thioredoxin + thiosulfate(2-) <-> Acetate + H+ + L-homocysteine + Sulfite + Oxidized thioredoxin in the cytosol. O-Acetyl-L-homoserine acetate-lyase, encoded by Acinetobacter_baumannii_ATCC_19606.fna_assembly.RAST.CDS.1619 or Acinetobacter_baumannii_ATCC_19606.fna_assembly.RAST.CDS.60.
- O-Acetyl-L-serine + Reduced thioredoxin + thiosulfate(2-) <-> Acetate + L-cysteine + H+ + Sulfite + Oxidized thioredoxin in the cytosol. cysteine synthase (Thiosulfate), encoded by Acinetobacter_baumannii_ATCC_19606.fna_assembly.RAST.CDS.3255.
- 2-Oxoglutarate + L-cysteine <-> L-glutamate + 3-mercaptopyruvate in the cytosol. Cysteine Transaminase (EC 2.6.1.1, 2.6.1.3), encoded by Acinetobacter_baumannii_ATCC_19606.fna_assembly.RAST.CDS.3228 or Acinetobacter_baumannii_ATCC_19606.fna_assembly.RAST.CDS.1892 or Acinetobacter_baumannii_ATCC_19606.fna_assembly.RAST.CDS.682.
- 2-keto-4-methylthiobutyrate + L-glutamate -> 2-Oxoglutarate + L-methionine in the cytosol. 2-keto-4-methylthiobutyrate transamination (EC 2.6.1.5, 2.6.1.57), encoded by Acinetobacter_baumannii_ATCC_19606.fna_assembly.RAST.CDS.3603.
- ATP + H2O + L-methionine -> S-Adenosyl-L-methionine + phosphate + Diphosphate in the cytosol. Methionine Adenosyltransferase (EC 2.5.1.6), encoded by Acinetobacter_baumannii_ATCC_19606.fna_assembly.RAST.CDS.1770.
- L-Methionine Sulfoxide + Reduced thioredoxin <-> H2O + L-methionine + Oxidized thioredoxin in the cytosol. L-methionine-S-oxide reductase, reversible, encoded by Acinetobacter_baumannii_ATCC_19606.fna_assembly.RAST.CDS.3000.
- 5-Methyltetrahydrofolate + L-homocysteine <-> H+ + L-methionine + 5,6,7,8-Tetrahydrofolate in the cytosol. 5-MethyltetrahydrofolateL-homocysteine S-methyltransferase, encoded by Acinetobacter_baumannii_ATCC_19606.fna_assembly.RAST.CDS.2521.
- L-cysteine + O-Succinyl-L-homoserine -> L-cystathionine + H+ + Succinate in the cytosol. O-succinylhomoserine lyase (L-cysteine) (EC 2.5.1.48), encoded by Acinetobacter_baumannii_ATCC_19606.fna_assembly.RAST.CDS.60 or Acinetobacter_baumannii_ATCC_19606.fna_assembly.RAST.CDS.1619.
- L-cystathionine + H2O -> L-homocysteine + Ammonium + Pyruvate in the cytosol. cystathionine b-lyase (EC 4.4.1.8), encoded by Acinetobacter_baumannii_ATCC_19606.fna_assembly.RAST.CDS.197.
- 5 Methyltetrahydropteroyltri L glutamate + L-homocysteine -> L-methionine + Tetrahydropteroyltri L glutamate in the cytosol. 5 methyltetrahydropteroyltriglutamate homocysteine S methyltransferase, encoded by Acinetobacter_baumannii_ATCC_19606.fna_assembly.RAST.CDS.2796.
- S-Adenosyl-L-homocysteine + H2O <-> Adenine + S-Ribosyl-L-homocysteine in the cytosol. S-adenosylhomocysteine nucleosidase reversible (EC 3.2.2.9), encoded by Acinetobacter_baumannii_ATCC_19606.fna_assembly.RAST.CDS.3456.
- Acetyl-CoA + L-homoserine <-> O-Acetyl-L-homoserine + CoA in the cytosol. homoserine O-trans-acetylase (EC 2.3.1.31), encoded by Acinetobacter_baumannii_ATCC_19606.fna_assembly.RAST.CDS.2973.
- O-Acetyl-L-homoserine + Hydrogen sulfide -> Acetate + H+ + L-homocysteine in the cytosol. O-acetylhomoserine (thiol)-lyase (EC 2.5.1.49), encoded by Acinetobacter_baumannii_ATCC_19606.fna_assembly.RAST.CDS.60 or Acinetobacter_baumannii_ATCC_19606.fna_assembly.RAST.CDS.1619.
- glutaredoxin (reduced) + Phosphoadenosine phosphosulfate -> glutaredoxin (oxidized) + 2 H+ + adenosine 3,5-bismonophosphate(4-) + Sulfite in the cytosol. phosphoadenylyl-sulfate reductase (glutaredoxin) (EC 1.8.4.8), encoded by Acinetobacter_baumannii_ATCC_19606.fna_assembly.RAST.CDS.2937.
- Phosphoadenosine phosphosulfate + Reduced thioredoxin -> 2 H+ + adenosine 3,5-bismonophosphate(4-) + Sulfite + Oxidized thioredoxin in the cytosol. RE3009C, encoded by Acinetobacter_baumannii_ATCC_19606.fna_assembly.RAST.CDS.449 or Acinetobacter_baumannii_ATCC_19606.fna_assembly.RAST.CDS.2864.
- Acetyl-CoA + L-serine -> O-Acetyl-L-serine + CoA in the cytosol. Serine acetyltransferase (EC 2.3.1.30), encoded by Acinetobacter_baumannii_ATCC_19606.fna_assembly.RAST.CDS.1901 or Acinetobacter_baumannii_ATCC_19606.fna_assembly.RAST.CDS.1846.
- O-Acetyl-L-serine + Hydrogen sulfide -> Acetate + L-cysteine + H+ in the cytosol. cysteine synthase (EC 2.5.1.47, 2.5.1.65), encoded by Acinetobacter_baumannii_ATCC_19606.fna_assembly.RAST.CDS.2894 or Acinetobacter_baumannii_ATCC_19606.fna_assembly.RAST.CDS.3255.
- Hydrogen sulfide + O-Succinyl-L-homoserine -> H+ + L-homocysteine + Succinate in the cytosol. O-succinylhomoserine lyase (H2S), irreversible (EC 2.5.1.-, 2.5.1.48), encoded by Acinetobacter_baumannii_ATCC_19606.fna_assembly.RAST.CDS.60 or Acinetobacter_baumannii_ATCC_19606.fna_assembly.RAST.CDS.1619.
- L-serine -> Ammonium + Pyruvate in the cytosol. L-Serine Ammonia-Lyase Ec:4.3.1.17, encoded by (Acinetobacter_baumannii_ATCC_19606.fna_assembly.RAST.CDS.2020 and Acinetobacter_baumannii_ATCC_19606.fna_assembly.RAST.CDS.2020) or Acinetobacter_baumannii_ATCC_19606.fna_assembly.RAST.CDS.433 or Acinetobacter_baumannii_ATCC_19606.fna_assembly.RAST.CDS.1339.